Pentose and glucuronate interconversions in an organism or community that the file does not name
Subsystem of SRR9205980.asm1 (Gibbons-Lab/2021_microbiome_course_data), a genome-scale metabolic model of an organism or community that the file does not name. It holds 4 reactions and 2 genes.
The model file names no subsystems; reactions are grouped by the subsystem or pathway that their identifiers have in BiGG, VMH, KEGG or MetaCyc, so a group may be only a fragment of its pathway.

1. Alpha-N-arabinofuranosidase
   Alpha-L-Arabinan (3 subunits) + 2 H2O => 3 L-Arabinose  (extracellular space)
   Genes: k141_38_21

2. D-arabinitol transport in via proton symporter
   D-Arabitol [extracellular space] + H+ [extracellular space] => D-Arabitol [cytosol] + H+ [cytosol]
   Genes: k141_63_204

3. D-arabitol dehydrogenase, EC 1.1.1.11
   D-Arabitol + NAD+ <=> H+ + NADH + D-Xylulose  (cytosol)

4. D-ribulokinase (D-ribulose), EC 2.7.1.16, 2.7.1.47
   ATP + D-Ribulose => ADP + H+ + D-Ribulose 5-phosphate  (cytosol)